Model Exported from COBRA Toolbox (emilpaulitz/PCM): Pyrimidine metabolism
Organism: Arabidopsis thaliana
30 reactions and 152 genes.

reaction | equation | compartment | EC | gene rule | PMID
carbamoyl-phosphate:L-aspartate carbamoyltransferase | Aspartate + Carbamoyl phosphate -> Orthophosphate + H+, proton + N-Carbamoyl-L-aspartate | chloroplast | 2.1.3.2 | lcl_NC_052359.1_prot_XP_038905711.1_591 | -
ATP:dTDP phosphotransferase | Adenosine 5-triphosphate + H+, proton + dTDP <-> Adenosine 5-diphosphate + dTTP | chloroplast | 2.7.4.6 | NDPK3 [At4g11010] or NDPK2 [At5g63310] or AT4G23900 [At4g23900] | -
ATP:UMP phosphotransferase | Adenosine 5-triphosphate + Uridine 5-phosphate <-> Adenosine 5-diphosphate + Uridine diphosphate | chloroplast | 2.7.4.14, 2.7.4.22 | AT3G18680 [At3g18680] | -
ATP:dCDP phosphotransferase | Adenosine 5-triphosphate + H+, proton + dCDP <-> Adenosine 5-diphosphate + dCTP | chloroplast | 2.7.4.6 | NDPK3 [At4g11010] or NDPK2 [At5g63310] or AT4G23900 [At4g23900] | -
ATP:dUDP phosphotransferase | Adenosine 5-triphosphate + dUDP <-> Adenosine 5-diphosphate + dUTP | chloroplast | 2.7.4.6 | NDPK3 [At4g11010] or NDPK2 [At5g63310] or AT4G23900 [At4g23900] | -
ATP:CMP phosphotransferase | Adenosine 5-triphosphate + Cytidine 5-monophosphate <-> Adenosine 5-diphosphate + CDP | chloroplast | 2.7.4.14, 2.7.4.25 | A0A699GDF5 | -
2'-deoxycytidine diphosphate:oxidized-thioredoxin 2'-oxidoreductase | 3 H+, proton + CDP + Thioredoxin -> H2O, water + dCDP + Thioredoxin disulfide | chloroplast | 1.17.4.1 | - | -
cytidine-5'-monophosphate phosphohydrolase | H2O, water + Cytidine 5-monophosphate -> Orthophosphate + Cytidine | chloroplast | 3.1.3.5, 3.1.3.91 | GRMZM2G044819_T01.CDS or GRMZM2G044819_T02.CDS or GRMZM2G044819_T03.CDS | -
ATP:cytidine 5'-phosphotransferase | Adenosine 5-triphosphate + Cytidine -> Adenosine 5-diphosphate + Cytidine 5-monophosphate + H+, proton | chloroplast | 2.7.1.213, 2.7.1.48 | UKL2 [At3g27190] or UK/UPRT1 [At5g40870] | -
ATP:dTMP phosphotransferase | Adenosine 5-triphosphate + H+, proton + dTMP -> Adenosine 5-diphosphate + dTDP | chloroplast | 2.7.4.12, 2.7.4.9 | - | -
ATP:deoxyuridine 5'-phosphotransferase | Adenosine 5-triphosphate + H+, proton + Deoxyuridine -> Adenosine 5-diphosphate + dUMP | chloroplast | 2.7.1.145, 2.7.1.21 | - | -
5,10-methylenetetrahydrofolate,NADPH:dUMP C-methyltransferase | Nicotinamide adenine dinucleotide phosphate - reduced + H+, proton + 5,10-Methylenetetrahydrofolate + dUMP -> Nicotinamide adenine dinucleotide phosphate + 5,6,7,8-Tetrahydrofolate + dTMP | chloroplast | 2.1.1.148 | GRMZM2G003109_T01.CDS or GRMZM2G161337_T02.CDS or GRMZM2G161337_T01.CDS or GRMZM2G161337_T03.CDS or AC206201.3_FGT004.CDS | -
5,6-Dihydrouracil:NADP+ oxidoreductase | Nicotinamide adenine dinucleotide phosphate + 5,6-Dihydrouracil <-> Nicotinamide adenine dinucleotide phosphate - reduced + H+, proton + Uracil | chloroplast | 1.3.1.2 | PYD1 [At3g17810] | -
dUTP nucleotidohydrolase | H2O, water + H+, proton + dUTP -> Diphosphate, Pyrophosphate + dUMP | chloroplast | 3.6.1.23 | unknown gene | -
UMP:diphosphate phospho-alpha-D-ribosyltransferase | Diphosphate, Pyrophosphate + Uridine 5-phosphate <-> Uracil + 5-Phosphoribosyl 1-pyrophosphate | chloroplast | 2.4.2.9 | UPP [At3g53900] | -
uracil hydro-lyase (adding D-ribose 5-phosphate;pseudouridine-5'-phosphate-forming) | 2 H+, proton + Uracil + D-Ribose 5-phosphate <-> H2O, water + Pseudouridine 5'-phosphate | chloroplast | 4.2.1.70 | Potri.013G154200 or Potri.009G048600 or Potri.002G014366 or Potri.005G199300 or Potri.002G014432 or Potri.005G247000 or Potri.001G254001 | -
uridine 5'-monophosphate phosphohydrolase | H2O, water + Uridine 5-phosphate -> Orthophosphate + Uridine | chloroplast | 3.1.3.5 | GRMZM2G044819_T01.CDS or GRMZM2G044819_T02.CDS or GRMZM2G044819_T03.CDS | -
ATP:uridine 5'-phosphotransferase | Adenosine 5-triphosphate + Uridine -> Adenosine 5-diphosphate + H+, proton + Uridine 5-phosphate | chloroplast | 2.7.1.213, 2.7.1.48 | UKL2 [At3g27190] or UK/UPRT1 [At5g40870] | -
3-ureidopropanoate amidohydrolase | H2O, water + H+, proton + 3-Ureidopropionate -> CO2, carbon dioxide + Ammonia + beta-Alanine | chloroplast | 3.5.1.6 | unknown gene | -
cytidine aminohydrolase | H2O, water + H+, proton + Cytidine -> Ammonia + Uridine | chloroplast | 3.5.4.5 | Potri.006G150600 or Potri.018G066400 | -
GTP:uridine 5'-phosphotransferase | Guanosine triphosphate + Uridine -> Guanosine diphosphate + H+, proton + Uridine 5-phosphate | chloroplast | 2.7.1.48 | UKL2 [At3g27190] or UK/UPRT1 [At5g40870] | -
UTP:formate 2'-oxidoreductase | Formate + Uridine triphosphate + H+, proton -> H2O, water + CO2, carbon dioxide + dUTP | chloroplast | 1.1.98.6 | - | -
dUTP nucleotidohydrolase | H2O, water + dUTP -> Orthophosphate + H+, proton + dUDP | chloroplast | 3.6.1.39 | GRMZM2G175867_T02.CDS or GRMZM2G127230_T02.CDS or GRMZM2G110408_T01.CDS or GRMZM2G162529_T01.CDS or GRMZM2G460396_T01.CDS or GRMZM2G373175_T01.CDS or GRMZM5G866100_T01.CDS or GRMZM2G116634_T01.CDS or GRMZM2G448389_T01.CDS or GRMZM2G113093_T02.CDS or GRMZM2G035338_T02.CDS or GRMZM2G432390_T01.CDS or GRMZM2G113093_T01.CDS or GRMZM2G320325_T02.CDS or GRMZM2G162800_T01.CDS or GRMZM2G163193_T01.CDS or GRMZM2G163193_T04.CDS or GRMZM2G126361_T01.CDS or GRMZM2G373175_T02.CDS or GRMZM2G162800_T02.CDS or GRMZM2G419806_T02.CDS or GRMZM2G142383_T01.CDS or GRMZM2G111511_T01.CDS or GRMZM2G111511_T02.CDS or GRMZM2G069422_T01.CDS or GRMZM2G111511_T03.CDS or GRMZM2G156158_T01.CDS or GRMZM2G320325_T01.CDS or GRMZM2G164649_T03.CDS or GRMZM2G062854_T01.CDS or GRMZM2G320325_T03.CDS or GRMZM2G162968_T01.CDS or GRMZM2G016602_T03.CDS or GRMZM2G087598_T02.CDS or GRMZM2G043453_T02.CDS or GRMZM2G016602_T02.CDS or GRMZM2G389118_T01.CDS or GRMZM2G387383_T01.CDS or GRMZM2G156158_T02.CDS or GRMZM2G175867_T01.CDS or GRMZM5G868168_T03.CDS or GRMZM2G177070_T01.CDS or GRMZM2G113056_T02.CDS or GRMZM2G069422_T02.CDS or GRMZM2G130121_T01.CDS or GRMZM2G072865_T06.CDS or GRMZM2G448142_T01.CDS or GRMZM2G072865_T02.CDS or GRMZM2G385622_T01.CDS or GRMZM2G158024_T02.CDS or GRMZM2G463280_T01.CDS or GRMZM2G156158_T03.CDS or GRMZM2G127230_T01.CDS or GRMZM2G111511_T04.CDS or GRMZM2G463280_T02.CDS or GRMZM2G074103_T02.CDS or GRMZM2G149567_T02.CDS or GRMZM2G058954_T01.CDS or GRMZM5G868168_T01.CDS or GRMZM2G142383_T02.CDS or GRMZM2G074103_T01.CDS or GRMZM2G003984_T01.CDS or GRMZM2G164649_T04.CDS or GRMZM2G351125_T01.CDS or GRMZM2G072865_T04.CDS or GRMZM2G164649_T02.CDS or GRMZM2G009443_T01.CDS or GRMZM2G156069_T01.CDS or GRMZM2G074103_T03.CDS or GRMZM2G074103_T04.CDS or GRMZM2G123922_T01.CDS or GRMZM2G172230_T01.CDS or GRMZM2G158024_T01.CDS or GRMZM2G001084_T01.CDS or GRMZM2G111511_T05.CDS or GRMZM2G016602_T01.CDS or GRMZM2G163193_T02.CDS or GRMZM2G128434_T01.CDS or GRMZM2G448142_T03.CDS or GRMZM2G113056_T01.CDS or GRMZM2G119345_T02.CDS or GRMZM2G164649_T01.CDS or GRMZM2G004040_T01.CDS or GRMZM2G072865_T01.CDS or GRMZM2G162529_T02.CDS or GRMZM2G087598_T03.CDS or GRMZM2G419806_T03.CDS or GRMZM2G126361_T02.CDS or GRMZM2G110408_T02.CDS or GRMZM2G164835_T01.CDS or GRMZM2G072865_T03.CDS or GRMZM2G399212_T01.CDS or GRMZM2G110408_T03.CDS or GRMZM5G868168_T04.CDS or GRMZM2G035338_T01.CDS or GRMZM2G026024_T01.CDS or GRMZM2G048836_T01.CDS or GRMZM2G016602_T04.CDS or GRMZM2G011319_T01.CDS or GRMZM2G348956_T01.CDS or GRMZM2G147819_T01.CDS or GRMZM2G126361_T03.CDS or GRMZM2G444034_T01.CDS or GRMZM2G077361_T01.CDS or GRMZM5G868168_T02.CDS or GRMZM2G162800_T03.CDS or GRMZM2G448142_T02.CDS or GRMZM2G149567_T01.CDS or GRMZM2G419806_T01.CDS or GRMZM2G163193_T03.CDS or GRMZM2G119345_T01.CDS or GRMZM2G011319_T02.CDS or GRMZM2G302233_T01.CDS or GRMZM2G162282_T01.CDS or GRMZM5G808402_T01.CDS or GRMZM2G105570_T01.CDS or GRMZM2G116634_T02.CDS or GRMZM2G072865_T05.CDS or GRMZM2G043453_T01.CDS or GRMZM2G087598_T01.CDS or GRMZM2G026024_T02.CDS | -
ATP:pseudouridine 5'-phosphotransferase | Adenosine 5-triphosphate + H+, proton + Pseudouridine -> Adenosine 5-diphosphate + Pseudouridine 5'-phosphate | chloroplast | 2.7.1.83 | Potri.004G151600 or Potri.004G152100 | -
deoxycytidine aminohydrolase | H2O, water + H+, proton + Deoxycytidine -> Ammonia + Deoxyuridine | chloroplast | 3.5.4.5 | Potri.006G150600 or Potri.018G066400 | -
dCMP aminohydrolase | H2O, water + H+, proton + dCMP -> Ammonia + dUMP | chloroplast | 3.5.4.12 | Potri.012G097800 or Potri.015G096400 | -
5,6-dihydrouracil amidohydrolase | H2O, water + 5,6-Dihydrouracil <-> 3-Ureidopropionate | chloroplast | 3.5.2.2 | unknown gene | -
dCTP aminohydrolase | H2O, water + dCTP -> Ammonia + 3 H+, proton + dUTP | chloroplast | 3.5.4.13 | - | -
GTP:cytidine 5'-phosphotransferase | Guanosine triphosphate + Cytidine -> Guanosine diphosphate + Cytidine 5-monophosphate + H+, proton | chloroplast | 2.7.1.48 | UKL2 [At3g27190] or UK/UPRT1 [At5g40870] | -
2'-deoxyuridine 5'-diphosphate:oxidized-thioredoxin 2'-oxidoreductase | Uridine diphosphate + Thioredoxin -> H2O, water + dUDP + Thioredoxin disulfide | chloroplast | 1.17.4.1 | - | -

Genes: lcl_NC_052359.1_prot_XP_038905711.1_591, AT3G18680, UKL2, UK/UPRT1, NDPK3, NDPK2, AT4G23900, A0A699GDF5, UPP, PYD1, GRMZM2G044819_T01.CDS, GRMZM2G044819_T02.CDS, GRMZM2G044819_T03.CDS, GRMZM2G175867_T02.CDS, GRMZM2G127230_T02.CDS, GRMZM2G110408_T01.CDS, GRMZM2G162529_T01.CDS, GRMZM2G460396_T01.CDS, GRMZM2G373175_T01.CDS, GRMZM5G866100_T01.CDS, GRMZM2G116634_T01.CDS, GRMZM2G448389_T01.CDS, GRMZM2G113093_T02.CDS, GRMZM2G035338_T02.CDS, GRMZM2G432390_T01.CDS, GRMZM2G113093_T01.CDS, GRMZM2G320325_T02.CDS, GRMZM2G162800_T01.CDS, GRMZM2G163193_T01.CDS, GRMZM2G163193_T04.CDS, GRMZM2G126361_T01.CDS, GRMZM2G373175_T02.CDS, GRMZM2G162800_T02.CDS, GRMZM2G419806_T02.CDS, GRMZM2G142383_T01.CDS, GRMZM2G111511_T01.CDS, GRMZM2G111511_T02.CDS, GRMZM2G069422_T01.CDS, GRMZM2G111511_T03.CDS, GRMZM2G156158_T01.CDS, GRMZM2G320325_T01.CDS, GRMZM2G164649_T03.CDS, GRMZM2G062854_T01.CDS, GRMZM2G320325_T03.CDS, GRMZM2G162968_T01.CDS, GRMZM2G016602_T03.CDS, GRMZM2G087598_T02.CDS, GRMZM2G043453_T02.CDS, GRMZM2G016602_T02.CDS, GRMZM2G389118_T01.CDS, GRMZM2G387383_T01.CDS, GRMZM2G156158_T02.CDS, GRMZM2G175867_T01.CDS, GRMZM5G868168_T03.CDS, GRMZM2G177070_T01.CDS, GRMZM2G113056_T02.CDS, GRMZM2G069422_T02.CDS, GRMZM2G130121_T01.CDS, GRMZM2G072865_T06.CDS, GRMZM2G448142_T01.CDS, GRMZM2G072865_T02.CDS, GRMZM2G385622_T01.CDS, GRMZM2G158024_T02.CDS, GRMZM2G463280_T01.CDS, GRMZM2G156158_T03.CDS, GRMZM2G127230_T01.CDS, GRMZM2G111511_T04.CDS, GRMZM2G463280_T02.CDS, GRMZM2G074103_T02.CDS, GRMZM2G149567_T02.CDS, GRMZM2G058954_T01.CDS, GRMZM5G868168_T01.CDS, GRMZM2G142383_T02.CDS, GRMZM2G074103_T01.CDS, GRMZM2G003984_T01.CDS, GRMZM2G164649_T04.CDS, GRMZM2G351125_T01.CDS, GRMZM2G072865_T04.CDS, GRMZM2G164649_T02.CDS, GRMZM2G009443_T01.CDS, GRMZM2G156069_T01.CDS, GRMZM2G074103_T03.CDS, GRMZM2G074103_T04.CDS, GRMZM2G123922_T01.CDS, GRMZM2G172230_T01.CDS, GRMZM2G158024_T01.CDS, GRMZM2G001084_T01.CDS, GRMZM2G111511_T05.CDS, GRMZM2G016602_T01.CDS, GRMZM2G163193_T02.CDS, GRMZM2G128434_T01.CDS, GRMZM2G448142_T03.CDS, GRMZM2G113056_T01.CDS, GRMZM2G119345_T02.CDS, GRMZM2G164649_T01.CDS, GRMZM2G004040_T01.CDS, GRMZM2G072865_T01.CDS, GRMZM2G162529_T02.CDS, GRMZM2G087598_T03.CDS, GRMZM2G419806_T03.CDS, GRMZM2G126361_T02.CDS, GRMZM2G110408_T02.CDS, GRMZM2G164835_T01.CDS, GRMZM2G072865_T03.CDS, GRMZM2G399212_T01.CDS, GRMZM2G110408_T03.CDS, GRMZM5G868168_T04.CDS, GRMZM2G035338_T01.CDS, GRMZM2G026024_T01.CDS, GRMZM2G048836_T01.CDS, GRMZM2G016602_T04.CDS, GRMZM2G011319_T01.CDS, GRMZM2G348956_T01.CDS, GRMZM2G147819_T01.CDS, GRMZM2G126361_T03.CDS, GRMZM2G444034_T01.CDS, GRMZM2G077361_T01.CDS, GRMZM5G868168_T02.CDS, GRMZM2G162800_T03.CDS, GRMZM2G448142_T02.CDS, GRMZM2G149567_T01.CDS, GRMZM2G419806_T01.CDS, GRMZM2G163193_T03.CDS, GRMZM2G119345_T01.CDS, GRMZM2G011319_T02.CDS, GRMZM2G302233_T01.CDS, GRMZM2G162282_T01.CDS, GRMZM5G808402_T01.CDS, GRMZM2G105570_T01.CDS, GRMZM2G116634_T02.CDS, GRMZM2G072865_T05.CDS, GRMZM2G043453_T01.CDS, GRMZM2G087598_T01.CDS, GRMZM2G026024_T02.CDS, GRMZM2G003109_T01.CDS, GRMZM2G161337_T02.CDS, GRMZM2G161337_T01.CDS, GRMZM2G161337_T03.CDS, AC206201.3_FGT004.CDS, Potri.006G150600, Potri.018G066400, Potri.004G151600, Potri.004G152100, Potri.013G154200, Potri.009G048600, Potri.002G014366, Potri.005G199300, Potri.002G014432, Potri.005G247000, Potri.001G254001, Potri.012G097800, Potri.015G096400